One subsystem of AGORA2 Escherichia coli KTE111, a genome-scale metabolic model of Escherichia coli KTE111, version 2.01: 11 reactions and 10 genes.

- H2O + 1-phosphatidyl-1D-myo-inositol 3,4-bisphosphate(5-) -> 1-phosphatidyl-1D-myo-inositol 3-phosphate(3-) + phosphate in the cytosol. 1-Phosphatidyl-1D-Myo-Inositol-3, 4-Bisphosphate 4-Phosphohydrolase (EC 3.1.3.66), encoded by A1WY_RS20980.
- ATP + 1D-myo-inositol 1,4,5-trisphosphate(6-) -> ADP + H+ + 1D-myo-inositol 1,3,4,5-tetrakisphosphate(8-) in the cytosol. Inositol-1, 4, 5-Trisphosphate 3-Kinase, encoded by A1WY_RS15820 or WP_000570539.1.
- H2O + 1D-myo-inositol 1,3,4,5-tetrakisphosphate(8-) -> 1D-myo-inositol 1,3,4-trisphosphate(6-) + phosphate in the cytosol. Inositol-1, 3, 4, 5-Trisphosphate 5-Phosphatase, encoded by WP_000589409.1.
- H2O + 1D-myo-inositol 1,4,5-trisphosphate(6-) -> (1R,2R,3R,4R,5R,6S)-2,3,5,6-tetrahydroxy-4-(phosphonatooxy)cyclohexyl phosphate + phosphate in the cytosol. Inositol-1, 4, 5-Trisphosphate 5-Phosphatase, encoded by WP_000589409.1.
- H2O + 1D-myo-inositol 1-phosphate(2-) -> myo-inositol + phosphate in the cytosol. Myo-Inositol 1-Phosphatase (EC 3.1.3.25), encoded by A1WY_RS08040.
- H2O + 1D-myo-Inositol 3,4-bisphosphate -> 1D-myo-inositol 3-phosphate(2-) + phosphate in the cytosol. Inositol-3, 4-Bisphosphate 4-Phosphatase (EC 3.1.3.66), encoded by A1WY_RS20980.
- H2O + 1D-myo-inositol 3-phosphate(2-) -> myo-inositol + phosphate in the cytosol. Myo-Inositol 3-Phosphatase (EC 3.1.3.25), encoded by A1WY_RS08040.
- H2O + 1D-myo-inositol 4-phosphate(2-) -> myo-inositol + phosphate in the cytosol. Myo-Inositol 4-Phosphatase (EC 3.1.3.25), encoded by A1WY_RS08040.
- H2O + myo-inositol hexakisphosphate(12-) <-> myo-inositol 1,3,4,5,6-pentakisphosphate(10-) + phosphate in the cytosol. myo-Inositol-hexakisphosphate 6-phosphohydrolase, encoded by A1WY_RS20120 or WP_001132955.1.
- H2O + 1-phosphatidyl-1D-myo-inositol 3,4,5-trisphosphate(7-) <-> phosphatidylinositol 4,5-bisphosphate + phosphate in the cytosol. Phosphatidylinositol-3,4,5-trisphosphate 3-phosphohydrolase, encoded by WP_000491499.1.
- ATP + 1-phosphatidyl-1D-myo-inositol 4-phosphate(3-) <-> ADP + H+ + phosphatidylinositol 4,5-bisphosphate in the cytosol. ATP:1-phosphatidyl-1D-myo-inositol-4-phosphate 5-phosphotransferase, encoded by WP_000818618.1 or WP_000193393.1.

Genes: A1WY_RS20980, WP_000589409.1, A1WY_RS15820, WP_000570539.1, A1WY_RS08040, A1WY_RS20120, WP_001132955.1, WP_000491499.1, WP_000818618.1, WP_000193393.1

Subsystem: Inositol phosphate metabolism